Glycerophospholipid metabolism in Achromobacter xylosoxidans (part 1 of 2)
Subsystem of Achromobacter xylosoxidans GCA_001815885.1 (cristalzucsd/Achromobacter_xylosoxidans), a genome-scale metabolic model of Achromobacter xylosoxidans. It holds 158 reactions and 30 genes.
The model file names no subsystems; reactions are grouped by the subsystem or pathway that their identifiers have in BiGG, VMH, KEGG or MetaCyc, so a group may be only a fragment of its pathway.

reaction | equation | compartment | EC | gene rule | PMID
GPDDA1: Glycerophosphodiester phosphodiesterase (Glycerophosphocholine) | Sn-Glycero-3-phosphocholine + H2O => H+ + Glycerol 3-phosphate + Choline | cytoplasm | 3.1.4.46, 3.1.4.2 | G_OFS67169__46__1 [OFS67169.1] | -
PGSA180: Phosphatidylglycerol synthase (n-C18:0) | Glycerol 3-phosphate + CDP-1,2-dioctadecanoylglycerol => H+ + CMP + Phosphatidylglycerophosphate (dioctadecanoyl, n-C18:0) | cytoplasm | 2.7.8.5 | G_OFS41830__46__1 [OFS41830.1] | -
PGPP180: Phosphatidylglycerol phosphate phosphatase (n-C18:0) | H2O + Phosphatidylglycerophosphate (dioctadecanoyl, n-C18:0) => Phosphate + Phosphatidylglycerol (dioctadecanoyl, n-C18:0) | cytoplasm | 3.1.3.27 | G_OFS27561__46__1 [OFS27561.1] | -
G3PAT141: Glycerol-3-phosphate acyltransferase (C14:1) | Glycerol 3-phosphate + Cis-tetradec-7-enoyl-[acyl-carrier protein] (n-C14:1) => 1-tetradec-7-enoyl-sn-glycerol 3-phosphate + Acyl carrier protein | cytoplasm | 2.3.1.15 | G_OFS50195__46__1 [OFS50195.1] | -
AGPAT141: 1-tetradec-7-enoyl-sn-glycerol 3-phosphate O-acyltransferase (n-C14:1) | Cis-tetradec-7-enoyl-[acyl-carrier protein] (n-C14:1) + 1-tetradec-7-enoyl-sn-glycerol 3-phosphate => 1,2-ditetradec-7-enoyl-sn-glycerol 3-phosphate + Acyl carrier protein | cytoplasm | 2.3.1.51 | G_OFS57904__46__1 [OFS57904.1] or G_OFS41607__46__1 [OFS41607.1] | -
DASYN141: CDP-diacylglycerol synthetase (n-C14:1) | H+ + 1,2-ditetradec-7-enoyl-sn-glycerol 3-phosphate + CTP => CDP-1,2-ditetradec-7-enoylglycerol + Diphosphate | cytoplasm | 2.7.7.41 | G_OFS55208__46__1 [OFS55208.1] | -
PGSA141: Phosphatidylglycerol synthase (n-C14:1) | Glycerol 3-phosphate + CDP-1,2-ditetradec-7-enoylglycerol => Phosphatidylglycerophosphate (ditetradec-7-enoyl, n-C14:1) + H+ + CMP | cytoplasm | - | G_OFS49424__46__1 [OFS49424.1] | -
PGPP141: Phosphatidylglycerol phosphate phosphatase (n-C14:1) | Phosphatidylglycerophosphate (ditetradec-7-enoyl, n-C14:1) + H2O => Phosphate + Phosphatidylglycerol (ditetradec-7-enoyl, n-C14:1) | cytoplasm | - | G_OFS27561__46__1 [OFS27561.1] | -
PSSA141: Phosphatidylserine syntase (n-C14:1) | L-Serine + CDP-1,2-ditetradec-7-enoylglycerol => H+ + CMP + Phosphatidylserine (ditetradec-7-enoyl, n-C14:1) | cytoplasm | - | G_OFS36749__46__1 [OFS36749.1] | -
PSD141: Phosphatidylserine decarboxylase (n-C14:1) | H+ + Phosphatidylserine (ditetradec-7-enoyl, n-C14:1) => Phosphatidylethanolamine (ditetradec-7-enoyl, n-C14:1) + CO2 | cytoplasm | - | G_OFS49345__46__1 [OFS49345.1] | -
G3PAT181: Glycerol-3-phosphate acyltransferase (C18:1) | Glycerol 3-phosphate + Cis-octadec-11-enoyl-[acyl-carrier protein] (n-C18:1) => 1-octadec-11-enoyl-sn-glycerol 3-phosphate + Acyl carrier protein | cytoplasm | 2.3.1.15 | G_OFS50195__46__1 [OFS50195.1] | -
AGPAT181: 1-octadec-7-enoyl-sn-glycerol 3-phosphate O-acyltransferase (n-C18:1) | 1-octadec-11-enoyl-sn-glycerol 3-phosphate + Cis-octadec-11-enoyl-[acyl-carrier protein] (n-C18:1) => 1,2-dioctadec-11-enoyl-sn-glycerol 3-phosphate + Acyl carrier protein | cytoplasm | 2.3.1.51 | G_OFS57904__46__1 [OFS57904.1] or G_OFS41607__46__1 [OFS41607.1] | -
DASYN181: CDP-diacylglycerol synthetase (n-C18:1) | H+ + 1,2-dioctadec-11-enoyl-sn-glycerol 3-phosphate + CTP => Diphosphate + CDP-1,2-dioctadec-11-enoylglycerol | cytoplasm | 2.7.7.41 | G_OFS55208__46__1 [OFS55208.1] | -
PGSA181: Phosphatidylglycerol synthase (n-C18:1) | Glycerol 3-phosphate + CDP-1,2-dioctadec-11-enoylglycerol => H+ + CMP + Phosphatidylglycerophosphate (dioctadec-11-enoyl, n-C18:1) | cytoplasm | 2.7.8.5 | G_OFS41830__46__1 [OFS41830.1] | -
PGPP181: Phosphatidylglycerol phosphate phosphatase (n-C18:1) | H2O + Phosphatidylglycerophosphate (dioctadec-11-enoyl, n-C18:1) => Phosphate + Phosphatidylglycerol (dioctadec-11-enoyl, n-C18:1) | cytoplasm | 3.1.3.27 | G_OFS27561__46__1 [OFS27561.1] | -
CFAS180G: Cyclopropane fatty acid synthase (Phosphatidylglycerol, n-C18:0) | 2 S-Adenosyl-L-methionine + Phosphatidylglycerol (dioctadec-11-enoyl, n-C18:1) => 2 H+ + 2 S-Adenosyl-L-homocysteine + Cyclopropane phosphatidylglycerol (dioctadec-11,12-cyclo-anoyl, n-C18:0 cyclo) | cytoplasm | 2.1.1.79 | G_OFS51218__46__1 [OFS51218.1] or G_OFS50685__46__1 [OFS50685.1] | -
PSSA181: Phosphatidylserine syntase (n-C18:1) | L-Serine + CDP-1,2-dioctadec-11-enoylglycerol => H+ + Phosphatidylserine (dioctadec-11-enoyl, n-C18:1) + CMP | cytoplasm | 2.7.8.8 | G_OFS36749__46__1 [OFS36749.1] | -
PSD181: Phosphatidylserine decarboxylase (n-C18:1) | H+ + Phosphatidylserine (dioctadec-11-enoyl, n-C18:1) => Phosphatidylethanolamine (dioctadec-11-enoyl, n-C18:1) + CO2 | cytoplasm | 4.1.1.65 | G_OFS49345__46__1 [OFS49345.1] | -
CFAS180E: Cyclopropane fatty acid synthase (Phosphatidylethanolamine, n-C18:0) | 2 S-Adenosyl-L-methionine + Phosphatidylethanolamine (dioctadec-11-enoyl, n-C18:1) => 2 H+ + 2 S-Adenosyl-L-homocysteine + Cyclopropane phosphatidylethanolamine (dioctadec-11,12-cyclo-anoyl, n-C18:0 cyclo) | cytoplasm | 2.1.1.79 | G_OFS51218__46__1 [OFS51218.1] or G_OFS50685__46__1 [OFS50685.1] | -
G3PAT140: Glycerol-3-phosphate acyltransferase (C14:0) | Glycerol 3-phosphate + Myristoyl-ACP (n-C14:0ACP) => 1-tetradecanoyl-sn-glycerol 3-phosphate + Acyl carrier protein | cytoplasm | 2.3.1.15 | G_OFS50191__46__1 [OFS50191.1] | -
AGPAT140: 1-tetradecanoyl-sn-glycerol 3-phosphate O-acyltransferase (n-C14:0) | 1-tetradecanoyl-sn-glycerol 3-phosphate + Myristoyl-ACP (n-C14:0ACP) => 1,2-ditetradecanoyl-sn-glycerol 3-phosphate + Acyl carrier protein | cytoplasm | 2.3.1.51 | G_OFS57904__46__1 [OFS57904.1] or G_OFS41607__46__1 [OFS41607.1] | -
DASYN140: CDP-diacylglycerol synthetase (n-C14:0) | H+ + CTP + 1,2-ditetradecanoyl-sn-glycerol 3-phosphate => CDP-1,2-ditetradecanoylglycerol + Diphosphate | cytoplasm | 2.7.7.41 | G_OFS55208__46__1 [OFS55208.1] | -
PGSA140: Phosphatidylglycerol synthase (n-C14:0) | Glycerol 3-phosphate + CDP-1,2-ditetradecanoylglycerol => H+ + Phosphatidylglycerophosphate (ditetradecanoyl, n-C14:0) + CMP | cytoplasm | - | G_OFS41830__46__1 [OFS41830.1] | -
PGPP140: Phosphatidylglycerol phosphate phosphatase (n-C14:0) | Phosphatidylglycerophosphate (ditetradecanoyl, n-C14:0) + H2O => Phosphate + Phosphatidylglycerol (ditetradecanoyl, n-C14:0) | cytoplasm | - | G_OFS27561__46__1 [OFS27561.1] | -
G3PAT160: Glycerol-3-phosphate acyltransferase (C16:0) | Glycerol 3-phosphate + Palmitoyl-ACP (n-C16:0ACP) => 1-hexadecanoyl-sn-glycerol 3-phosphate + Acyl carrier protein | cytoplasm | 2.3.1.15 | G_OFS50195__46__1 [OFS50195.1] | -
AGPAT160: 1-hexadecanoyl-sn-glycerol 3-phosphate O-acyltransferase (n-C16:0) | 1-hexadecanoyl-sn-glycerol 3-phosphate + Palmitoyl-ACP (n-C16:0ACP) => 1,2-dihexadecanoyl-sn-glycerol 3-phosphate + Acyl carrier protein | cytoplasm | 2.3.1.51 | G_OFS57904__46__1 [OFS57904.1] or G_OFS41607__46__1 [OFS41607.1] | -
DASYN160: CDP-diacylglycerol synthetase (n-C16:0) | 1,2-dihexadecanoyl-sn-glycerol 3-phosphate + H+ + CTP => Diphosphate + CDP-1,2-dihexadecanoylglycerol | cytoplasm | 2.7.7.41 | G_OFS55208__46__1 [OFS55208.1] | -
PGSA160: Phosphatidylglycerol synthase (n-C16:0) | Glycerol 3-phosphate + CDP-1,2-dihexadecanoylglycerol => H+ + Phosphatidylglycerophosphate (dihexadecanoyl, n-C16:0) + CMP | cytoplasm | 2.7.8.5 | G_OFS41830__46__1 [OFS41830.1] | -
PGPP160: Phosphatidylglycerol phosphate phosphatase (n-C16:0) | Phosphatidylglycerophosphate (dihexadecanoyl, n-C16:0) + H2O => Phosphate + Phosphatidylglycerol (dihexadecanoyl, n-C16:0) | cytoplasm | 3.1.3.27 | G_OFS27561__46__1 [OFS27561.1] | -
PSSA160: Phosphatidylserine syntase (n-C16:0) | L-Serine + CDP-1,2-dihexadecanoylglycerol => H+ + Phosphatidylserine (dihexadecanoyl, n-C16:0) + CMP | cytoplasm | 2.7.8.8 | G_OFS36749__46__1 [OFS36749.1] | -
PSD160: Phosphatidylserine decarboxylase (n-C16:0) | H+ + Phosphatidylserine (dihexadecanoyl, n-C16:0) => Phosphatidylethanolamine (dihexadecanoyl, n-C16:0) + CO2 | cytoplasm | 4.1.1.65 | G_OFS49345__46__1 [OFS49345.1] | -
G3PAT161: Glycerol-3-phosphate acyltransferase (C16:1) | Glycerol 3-phosphate + Cis-hexadec-9-enoyl-[acyl-carrier protein] (n-C16:1) => 1-hexadec-9-enoyl-sn-glycerol 3-phosphate + Acyl carrier protein | cytoplasm | 2.3.1.15 | G_OFS50195__46__1 [OFS50195.1] | -
AGPAT161: 1-hexadec-7-enoyl-sn-glycerol 3-phosphate O-acyltransferase (n-C16:1) | Cis-hexadec-9-enoyl-[acyl-carrier protein] (n-C16:1) + 1-hexadec-9-enoyl-sn-glycerol 3-phosphate => 1,2-dihexadec-9-enoyl-sn-glycerol 3-phosphate + Acyl carrier protein | cytoplasm | 2.3.1.51 | G_OFS57904__46__1 [OFS57904.1] or G_OFS41607__46__1 [OFS41607.1] | -
DASYN161: CDP-diacylglycerol synthetase (n-C16:1) | H+ + CTP + 1,2-dihexadec-9-enoyl-sn-glycerol 3-phosphate => CDP-1,2-dihexadec-9-enoylglycerol + Diphosphate | cytoplasm | 2.7.7.41 | G_OFS55208__46__1 [OFS55208.1] | -
PSSA161: Phosphatidylserine syntase (n-C16:1) | CDP-1,2-dihexadec-9-enoylglycerol + L-Serine => H+ + Phosphatidylserine (dihexadec-9-enoyl, n-C16:1) + CMP | cytoplasm | 2.7.8.8 | G_OFS36749__46__1 [OFS36749.1] | -
PSD161: Phosphatidylserine decarboxylase (n-C16:1) | H+ + Phosphatidylserine (dihexadec-9-enoyl, n-C16:1) => Phosphatidylethanolamine (dihexadec-9enoyl, n-C16:1) + CO2 | cytoplasm | 4.1.1.65 | G_OFS49345__46__1 [OFS49345.1] | -
CFAS160E: Cyclopropane fatty acid synthase (Phosphatidylethanolamine, n-C16:0) | 2 S-Adenosyl-L-methionine + Phosphatidylethanolamine (dihexadec-9enoyl, n-C16:1) => 2 H+ + Cyclopropane phosphatidylethanolamine (dihexadec-9,10-cyclo-anoyl, n-C16:0 cyclo) + 2 S-Adenosyl-L-homocysteine | cytoplasm | 2.1.1.79 | G_OFS51218__46__1 [OFS51218.1] or G_OFS50685__46__1 [OFS50685.1] | -
PGSA161: Phosphatidylglycerol synthase (n-C16:1) | CDP-1,2-dihexadec-9-enoylglycerol + Glycerol 3-phosphate => H+ + Phosphatidylglycerophosphate (dihexadec-9-enoyl, n-C16:1) + CMP | cytoplasm | 2.7.8.5 | G_OFS41830__46__1 [OFS41830.1] | -
PGPP161: Phosphatidylglycerol phosphate phosphatase (n-C16:1) | Phosphatidylglycerophosphate (dihexadec-9-enoyl, n-C16:1) + H2O => Phosphatidylglycerol (dihexadec-9-enoyl, n-C16:1) + Phosphate | cytoplasm | 3.1.3.27 | G_OFS27561__46__1 [OFS27561.1] | -
CFAS160G: Cyclopropane fatty acid synthase (Phosphatidylglycerol, n-C16:0) | Phosphatidylglycerol (dihexadec-9-enoyl, n-C16:1) + 2 S-Adenosyl-L-methionine => 2 H+ + 2 S-Adenosyl-L-homocysteine + Cyclopropane phosphatidylglycerol (dihexadec-9,10-cyclo-anoyl, n-C16:0 cyclo) | cytoplasm | 2.1.1.79 | G_OFS51218__46__1 [OFS51218.1] or G_OFS50685__46__1 [OFS50685.1] | -
G3PAT120: Glycerol-3-phosphate acyltransferase (C12:0) | Glycerol 3-phosphate + Dodecanoyl-ACP (n-C12:0ACP) => 1-dodecanoyl-sn-glycerol 3-phosphate + Acyl carrier protein | cytoplasm | 2.3.1.15 | G_OFS50195__46__1 [OFS50195.1] | -
AGPAT120: 1-tetradecanoyl-sn-glycerol 3-phosphate O-acyltransferase (n-C12:0) | Dodecanoyl-ACP (n-C12:0ACP) + 1-dodecanoyl-sn-glycerol 3-phosphate => 1,2-didodecanoyl-sn-glycerol 3-phosphate + Acyl carrier protein | cytoplasm | 2.3.1.51 | G_OFS57904__46__1 [OFS57904.1] or G_OFS41607__46__1 [OFS41607.1] | -
DASYN120: CDP-diacylglycerol synthetase (n-C12:0) | H+ + CTP + 1,2-didodecanoyl-sn-glycerol 3-phosphate => CDP-1,2-didodecanoylglycerol + Diphosphate | cytoplasm | 2.7.7.41 | G_OFS55208__46__1 [OFS55208.1] | -
PGSA120: Phosphatidylglycerol synthase (n-C12:0) | CDP-1,2-didodecanoylglycerol + Glycerol 3-phosphate => H+ + CMP + Phosphatidylglycerophosphate (didodecanoyl, n-C12:0) | cytoplasm | 2.7.8.5 | G_OFS41830__46__1 [OFS41830.1] | -
PGPP120: Phosphatidylglycerol phosphate phosphatase (n-C14:0) | H2O + Phosphatidylglycerophosphate (didodecanoyl, n-C12:0) => Phosphate + Phosphatidylglycerol (didodecanoyl, n-C12:0) | cytoplasm | 3.1.3.27 | G_OFS27561__46__1 [OFS27561.1] | -
PSSA120: Phosphatidylserine syntase (n-C12:0) | CDP-1,2-didodecanoylglycerol + L-Serine => H+ + Phosphatidylserine (didodecanoyl, n-C12:0) + CMP | cytoplasm | 2.7.8.8 | G_OFS36749__46__1 [OFS36749.1] | -
PSD120: Phosphatidylserine decarboxylase (n-C12:0) | H+ + Phosphatidylserine (didodecanoyl, n-C12:0) => Phosphatidylethanolamine (didodecanoyl, n-C12:0) + CO2 | cytoplasm | 4.1.1.65 | G_OFS49345__46__1 [OFS49345.1] | -
APG3PAT120: Acyl-phosphate:glycerol-3-phosphate acyltransferase (C12:0) | Glycerol 3-phosphate + Dodecanoly-phosphate (n-C12:0) => H+ + Phosphate + 1-dodecanoyl-sn-glycerol 3-phosphate | cytoplasm | - | G_OFS33561__46__1 [OFS33561.1] | -
APG3PAT180: Acyl-phosphate:glycerol-3-phosphate acyltransferase (C18:0) | Glycerol 3-phosphate + Octadecanoyl-phosphate (n-C18:0) => H+ + Phosphate + 1-octadecanoyl-sn-glycerol 3-phosphate | cytoplasm | - | G_OFS33561__46__1 [OFS33561.1] | -
AGPAT180: 1-octadecanoyl-sn-glycerol 3-phosphate O-acyltransferase (n-C18:0) | Octadecanoyl-ACP (n-C18:0ACP) + 1-octadecanoyl-sn-glycerol 3-phosphate => 1,2-dioctadecanoyl-sn-glycerol 3-phosphate + Acyl carrier protein | cytoplasm | 2.3.1.51 | G_OFS57904__46__1 [OFS57904.1] or G_OFS41607__46__1 [OFS41607.1] | -
DASYN180: CDP-diacylglycerol synthetase (n-C18:0) | H+ + CTP + 1,2-dioctadecanoyl-sn-glycerol 3-phosphate => CDP-1,2-dioctadecanoylglycerol + Diphosphate | cytoplasm | 2.7.7.41 | G_OFS55208__46__1 [OFS55208.1] | -
PSSA180: Phosphatidylserine syntase (n-C18:0) | L-Serine + CDP-1,2-dioctadecanoylglycerol => H+ + Phosphatidylserine (dioctadecanoyl, n-C18:0) + CMP | cytoplasm | 2.7.8.8 | G_OFS36749__46__1 [OFS36749.1] | -
PSD180: Phosphatidylserine decarboxylase (n-C18:0) | H+ + Phosphatidylserine (dioctadecanoyl, n-C18:0) => Phosphatidylethanolamine (dioctadecanoyl, n-C18:0) + CO2 | cytoplasm | 4.1.1.65 | G_OFS49345__46__1 [OFS49345.1] | -
APG3PAT161: Acyl-phosphate:glycerol-3-phosphate acyltransferase (C16:1) | Glycerol 3-phosphate + Hexadecanoyl-phosphate (n-C16:1) => H+ + Phosphate + 1-hexadec-9-enoyl-sn-glycerol 3-phosphate | cytoplasm | - | G_OFS33561__46__1 [OFS33561.1] | -
APG3PAT160: Acyl-phosphate:glycerol-3-phosphate acyltransferase (C16:0) | Glycerol 3-phosphate + Hexadecanoyl-phosphate (n-C16:0) => H+ + 1-hexadecanoyl-sn-glycerol 3-phosphate + Phosphate | cytoplasm | - | G_OFS33561__46__1 [OFS33561.1] | -
APG3PAT181: Acyl-phosphate:glycerol-3-phosphate acyltransferase (C18:1) | Glycerol 3-phosphate + Octadecanoyl-phosphate (n-C18:1) => 1-octadec-11-enoyl-sn-glycerol 3-phosphate + H+ + Phosphate | cytoplasm | - | G_OFS33561__46__1 [OFS33561.1] | -
APG3PAT141: Acyl-phosphate:glycerol-3-phosphate acyltransferase (C14:1) | Glycerol 3-phosphate + Tetradecanoyl-phosphate (n-C14:1) => H+ + Phosphate + 1-tetradec-7-enoyl-sn-glycerol 3-phosphate | cytoplasm | - | G_OFS33561__46__1 [OFS33561.1] | -
APG3PAT140: Acyl-phosphate:glycerol-3-phosphate acyltransferase (C14:0) | Glycerol 3-phosphate + Tetradecanoyl-phosphate (n-C14:0) => H+ + Phosphate + 1-tetradecanoyl-sn-glycerol 3-phosphate | cytoplasm | - | G_OFS33561__46__1 [OFS33561.1] | -
G3PAT180: Glycerol-3-phosphate acyltransferase (C18:0) | Glycerol 3-phosphate + Octadecanoyl-ACP (n-C18:0ACP) => 1-octadecanoyl-sn-glycerol 3-phosphate + Acyl carrier protein | cytoplasm | 2.3.1.15 | G_OFS33561__46__1 [OFS33561.1] | -
GPDDA5: Glycerophosphodiester phosphodiesterase (Glycerophosphoinositol) | H2O + Sn-Glycero-3-phospho-1-inositol => H+ + Glycerol 3-phosphate + Myo-Inositol | cytoplasm | 3.1.4.44 | G_OFS67169__46__1 [OFS67169.1] | -
GPDDA1pp: Glycerophosphodiester phosphodiesterase (Glycerophosphocholine) | H2O + Sn-Glycero-3-phosphocholine => H+ + Choline + Glycerol 3-phosphate | periplasm | 3.1.4.46, 3.1.4.2 | G_OFS67169__46__1 [OFS67169.1] | -
GPDDA3pp: Glycerophosphodiester phosphodiesterase (Glycerophosphoserine) | H2O + Glycerophosphoserine => H+ + L-Serine + Glycerol 3-phosphate | periplasm | 3.1.4.46 | G_OFS67169__46__1 [OFS67169.1] | -
GPDDA4: Glycerophosphodiester phosphodiesterase (Glycerophosphoglycerol) | Glycerophosphoglycerol + H2O => H+ + Glycerol 3-phosphate + Glycerol | cytoplasm | 3.1.4.46 | G_OFS67169__46__1 [OFS67169.1] | -
LPLIPAL2E180: Lysophospholipase L2 (2-acylglycerophosphoethanolamine, n-C18:0) | H2O + 2-Acyl-sn-glycero-3-phosphoethanolamine (n-C18:0) => H+ + Octadecanoate (n-C18:0) + Sn-Glycero-3-phosphoethanolamine | cytoplasm | 3.1.1.5 | G_OFS67492__46__1 [OFS67492.1] | -
GPDDA2: Glycerophosphodiester phosphodiesterase (Glycerophosphoethanolamine) | Sn-Glycero-3-phosphoethanolamine + H2O => H+ + Glycerol 3-phosphate + Ethanolamine | cytoplasm | 3.1.4.46, 3.1.4.2 | G_OFS67169__46__1 [OFS67169.1] | -
2AGPGAT180: 2-acyl-glycerophospho-glycerol acyltransferase (n-C18:0) | Octadecanoate (n-C18:0) + 2-Acyl-sn-glycero-3-phosphoglycerol (n-C18:0) + ATP => Diphosphate + Phosphatidylglycerol (dioctadecanoyl, n-C18:0) + AMP | cytoplasm | - | G_OFS67160__46__1 [OFS67160.1] | -
2AGPEAT180: 2-acyl-glycerophospho-ethanolamine acyltransferase (n-C18:0) | Octadecanoate (n-C18:0) + ATP + 2-Acyl-sn-glycero-3-phosphoethanolamine (n-C18:0) => Diphosphate + Phosphatidylethanolamine (dioctadecanoyl, n-C18:0) + AMP | cytoplasm | 2.3.1.40 | G_OFS32804__46__1 [OFS32804.1] or G_OFS30576__46__1 [OFS30576.1] or G_OFS43149__46__1 [OFS43149.1] or G_OFS50917__46__1 [OFS50917.1] or G_OFS71645__46__1 [OFS71645.1] or G_OFS67160__46__1 [OFS67160.1] | -
PGPP140pp: Phosphatidylglycerol phosphate phosphatase (periplasm, n-C14:0) | H2O + Phosphatidylglycerophosphate (ditetradecanoyl, n-C14:0) => Phosphatidylglycerol (ditetradecanoyl, n-C14:0) + Phosphate | periplasm | - | G_OFS27561__46__1 [OFS27561.1] | -
CLPNS140pp: Cardiolipin synthase (periplasmic, n-C14:0) | 2 Phosphatidylglycerol (ditetradecanoyl, n-C14:0) <=> Cardiolipin (tetratetradecanoyl, n-C14:0) + Glycerol | periplasm | - | G_OFS48605__46__1 [OFS48605.1] or G_OFS49422__46__1 [OFS49422.1] or G_OFS37621__46__1 [OFS37621.1] | -
CLPNS181pp: Cardiolipin synthase (periplasmic, n-C18:1) | 2 Phosphatidylglycerol (dioctadec-11-enoyl, n-C18:1) <=> Glycerol + Cardiolipin (tetraoctadec-11-enoyl, n-C18:1) | periplasm | - | G_OFS48605__46__1 [OFS48605.1] or G_OFS37621__46__1 [OFS37621.1] | -
CLPNS141pp: Cardiolipin synthase (periplasmic, n-C14:1) | 2 Phosphatidylglycerol (ditetradec-7-enoyl, n-C14:1) <=> Cardiolipin (tetratetradec-7-enoyl, n-C14:1) + Glycerol | periplasm | - | G_OFS48605__46__1 [OFS48605.1] or G_OFS49422__46__1 [OFS49422.1] or G_OFS37621__46__1 [OFS37621.1] | -
CLPNS161pp: Cardiolipin synthase (periplasmic, n-C16:1) | 2 Phosphatidylglycerol (dihexadec-9-enoyl, n-C16:1) <=> Glycerol + Cardiolipin (tetrahexadec-9-enoyl, n-C16:1) | periplasm | - | - | -
CLPNH161pp: Cardiolipin hydrolase (periplasm, n-C16:1) | H2O + Cardiolipin (tetrahexadec-9-enoyl, n-C16:1) => H+ + 1,2-dihexadec-9-enoyl-sn-glycerol 3-phosphate + Phosphatidylglycerol (dihexadec-9-enoyl, n-C16:1) | periplasm | - | - | -
CLPNS180pp: Cardiolipin synthase (periplasmic, n-C18:0) | 2 Phosphatidylglycerol (dioctadecanoyl, n-C18:0) <=> Glycerol + Cardiolipin (tetraoctadecanoyl, n-C18:0) | periplasm | - | G_OFS48605__46__1 [OFS48605.1] | -
CLPNS120pp: Cardiolipin synthase (periplasmic, n-C12:0) | 2 Phosphatidylglycerol (didodecanoyl, n-C12:0) <=> Cardiolipin (tetradodecanoyl, n-C12:0) + Glycerol | periplasm | - | G_OFS48605__46__1 [OFS48605.1] | -
CLPNS160pp: Cardiolipin synthase (periplasmic, n-C16:0) | 2 Phosphatidylglycerol (dihexadecanoyl, n-C16:0) <=> Glycerol + Cardiolipin (tetrahexadecanoyl, n-C16:0) | periplasm | - | G_OFS48605__46__1 [OFS48605.1] | -
PGPP141pp: Phosphatidylglycerol phosphate phosphatase (periplasm, n-C14:1) | H2O + Phosphatidylglycerophosphate (ditetradec-7-enoyl, n-C14:1) => Phosphatidylglycerol (ditetradec-7-enoyl, n-C14:1) + Phosphate | periplasm | - | G_OFS27561__46__1 [OFS27561.1] | -
PLIPA2G141pp: Phospholipase A2 (phosphatidylglycerol, n-C14:1) (periplasm) | H2O + Phosphatidylglycerol (ditetradec-7-enoyl, n-C14:1) => H+ + Tetradecenoate (n-C14:1) + 1-Acyl-sn-glycero-3-phosphoglycerol (n-C14:1) | periplasm | - | G_OFS35338__46__1 [OFS35338.1] | -
LPLIPAL1G141pp: Lysophospholipase L1 (2-acylglycerophosphoglycerol, n-C14:1) (periplasm) | H2O + 1-Acyl-sn-glycero-3-phosphoglycerol (n-C14:1) => H+ + Tetradecenoate (n-C14:1) + Glycerophosphoglycerol | periplasm | - | G_OFS67166__46__1 [OFS67166.1] | -
GPDDA4pp: Glycerophosphodiester phosphodiesterase (Glycerophosphoglycerol) | H2O + Glycerophosphoglycerol => H+ + Glycerol + Glycerol 3-phosphate | periplasm | 3.1.4.46 | G_OFS67169__46__1 [OFS67169.1] | -
PGPP160pp: Phosphatidylglycerol phosphate phosphatase (periplasm, n-C16:0) | H2O + Phosphatidylglycerophosphate (dihexadecanoyl, n-C16:0) => Phosphatidylglycerol (dihexadecanoyl, n-C16:0) + Phosphate | periplasm | 3.1.3.27 | G_OFS27561__46__1 [OFS27561.1] | -